Cardiolipin Biosynthesis CL(10:0/i-14:0/i-14:0/25:0) (SMP0604221)

Organism: Rattus norvegicus
Category: Metabolite Pathway / Metabolic
Propagated by homology from SMP0181250

Summary:
Cardiolipin (CL) is an important component of the inner mitochondrial membrane where it constitutes about 20% of the total lipid composition. It is essential for the optimal function of numerous enzymes that are involved in mitochondrial energy metabolism (Wikipedia). Cardiolipin biosynthesis occurs mainly in the mitochondria, but there also exists an alternative synthesis route for CDP-diacylglycerol that takes place in the endoplasmic reticulum. This second route may supplement this pathway. All membrane-localized enzymes are coloured dark green in the image. First, dihydroxyacetone phosphate (or glycerone phosphate) from glycolysis is used by the cytosolic enzyme glycerol-3-phosphate dehydrogenase [NAD(+)] to synthesize sn-glycerol 3-phosphate. Second, the mitochondrial outer membrane enzyme glycerol-3-phosphate acyltransferase esterifies an acyl-group to the sn-1 position of sn-glycerol 3-phosphate to form 1-acyl-sn-glycerol 3-phosphate (lysophosphatidic acid or LPA). Third, the enzyme 1-acyl-sn-glycerol-3-phosphate acyltransferase converts LPA into phosphatidic acid (PA or 1,2-diacyl-sn-glycerol 3-phosphate) by esterifying an acyl-group to the sn-2 position of the glycerol backbone. PA is then transferred to the inner mitochondrial membrane to continue cardiolipin synthesis. Fourth, magnesium-dependent phosphatidate cytidylyltransferase catalyzes the conversion of PA into CDP-diacylglycerol. Fifth, CDP-diacylglycerol--glycerol-3-phosphate 3-phosphatidyltransferase synthesizes phosphatidylglycerophosphate (PGP). Sixth, phosphatidylglycerophosphatase and protein-tyrosine phosphatase dephosphorylates PGP to form phosphatidylglycerol (PG). Last, cardiolipin synthase catalyzes the synthesis of cardiolipin by transferring a phosphatidyl group from a second CDP-diacylglycerol to PG. It requires a divalent metal cation cofactor.

References:
PMID 15057822, PMID 22673903, PMID 15489334, PMID 15632090